Glycosaminoglycan Degradation in Bacteroides thetaiotaomicron VPI-5482
Subsystem of Model Exported from COBRA Toolbox (danielriosgarza/hungerGamesModel), a genome-scale metabolic model of Bacteroides thetaiotaomicron VPI-5482. It holds 29 reactions and 65 genes.

1. Chondroitin sulfate lyase ABC, CS_A, EC 4.2.2.20
   2 H2O + chondroitin sulfate A (GalNAc4S-GlcA) proteoglycan -> 2 Dimer GalNAc4S-GlcA + Not degradable product CSABCPASE_A/B, Gal4S-Gal-Xyl-L-Ser-protein  (extracellular)
   Genes: BT_3331 and BT_3332 and BT_3348

2. chondro-4-sulfatase, EC 3.1.6.9
   H2O + Dimer GalNAc4S-GlcA -> H+ + Sulfate + Dimer GalNAc-GlcA  (extracellular)
   Genes: (BT_0238 and BT_3095) or (BT_0238 and BT_3051) or (BT_0238 and BT_3177)

3. beta-glucuronidase/ chondroitinase, EC 3.2.1.31
   H2O + Dimer GalNAc-GlcA -> N-Acetyl-D-galactosamine + D-Glucuronate  (extracellular)
   Genes: BT_3292 or BT_4151 or BT_3324 or BT_3350

4. Chondroitin sulfate lyase ABC, CS_B, EC 4.2.2.20
   2 H2O + chondroitin sulfate B / dermatan sulfate (IdoA2S-GalNAc4S) proteoglycan -> Dimer GalNAc4S-GlcA + Dimer GalNAc4S-IdoA2S + Not degradable product CSABCPASE_A/B, Gal4S-Gal-Xyl-L-Ser-protein  (extracellular)
   Genes: BT_3331 and BT_3332 and BT_3348

5. chondro-4-sulfatase, EC 3.1.6.9
   H2O + Dimer GalNAc4S-IdoA2S -> H+ + Sulfate + Dimer GalNAc-IdoA2S  (extracellular)
   Genes: (BT_0238 and BT_3095) or (BT_0238 and BT_3051) or (BT_0238 and BT_3177)

6. Iduronate 2-sulfatase, EC 3.1.6.13
   H2O + Dimer GalNAc-IdoA2S -> H+ + Sulfate + Dimer GalNAc-IdoA  (extracellular)
   Genes: (BT_0238 and BT_0756) or (BT_0238 and BT_2914)

7. L-iduronidase, EC 3.2.1.76
   H2O + Dimer GalNAc-IdoA -> N-Acetyl-D-galactosamine + L-Iduronate  (extracellular)

8. Chondroitin sulfate lyase ABC, CS_C, EC 4.2.2.20
   2 H2O + chondroitin sulfate C (GalNAc6S-GlcA) proteoglycan -> 2 Dimer GalNAc6S-GlcA + Not degradable product CSABCPASE_C, Gal6S-Gal-Xyl-L-Ser-protein  (extracellular)
   Genes: BT_3331 and BT_3332 and BT_3348

9. chondro-6-sulfatase, EC 3.1.6.4
   H2O + Dimer GalNAc6S-GlcA -> H+ + Sulfate + Dimer GalNAc-GlcA  (extracellular)
   Genes: (BT_0238 and BT_1622) or (BT_3057 and BT_0238) or (BT_4656 and BT_0238) or (BT_3486 and BT_0238)

10. beta-glucuronidase, hyaluronan degradation, EC 3.2.1.31
   H2O + hyaluronan -> D-Glucuronate + hyaluronan degradation product 1  (extracellular)
   Genes: BT_3292 or BT_4151

11. beta-N-acetylhexosaminidase, hyaluronan degradation, EC 3.2.1.52
   H2O + hyaluronan degradation product 1 -> N-Acetyl-D-glucosamine + hyaluronan biosynthesis, precursor 1  (extracellular)
   Genes: BT_4394 or BT_4395 or BT_4337 or BT_3598 or BT_1627 or BT_3868 or BT_0459 or BT_0460 or BT_0506 or BT_4681 or BT_1621 or BT_3178 or BT_0456 or BT_1051 or BT_2459

12. beta-glucuronidase, hyaluronan degradation, EC 3.2.1.31
   2 H2O + hyaluronan biosynthesis, precursor 1 -> N-Acetyl-D-glucosamine + D-Glucuronate  (extracellular)
   Genes: BT_3292 or BT_4151

13. Heparin Lyase I, extracellular, EC 4.2.2.7
   2 H2O + heparan sulfate proteoglycan -> 2 H+ + Glucosamine 2,6-sulfate + Product 1 HEPARL1_e, IdoA-GlcN2,6diS-GlcA-GlcN2,3,6triS + Product 2 HEPARL1_e, IdoA2S-GlcN2,6diS-IdoA2S-GlcNAc3S-GlcA-Gal-Gal-Xyl-L-Ser (protein)  (extracellular)
   Genes: BT_4675

14. N-sulfoglucosamine sulfohydrolase, heparin degradation, EC 3.10.1.1
   2 H2O + Glucosamine 2,6-sulfate -> H+ + 2 Sulfate + D-Glucosamine  (extracellular)
   Genes: (BT_1624 and BT_0238) or (BT_3796 and BT_0238)

15. Iduronidase, heparin degradation, EC 3.2.1.76
   H2O + Product 1 HEPARL1_e, IdoA-GlcN2,6diS-GlcA-GlcN2,3,6triS -> Product IDOURASE_HS1, GlcN2,6diS-GlcA-GlcN2,3,6triS + L-Iduronate  (extracellular)

16. N-acetylglucosamine-6-sulfatase, heparin degradation, EC 3.1.6.14
   2 H2O + Product IDOURASE_HS1, GlcN2,6diS-GlcA-GlcN2,3,6triS -> 2 H+ + Product AS6TASE_HS1, GlcN2S-GlcA-GlcN2,3diS + 2 Sulfate  (extracellular)
   Genes: BT_4656 and BT_0238

17. N-acetylglucosamine-3-sulfatase, heparin degradation, EC 3.1.6.14
   H2O + Product AS6TASE_HS1, GlcN2S-GlcA-GlcN2,3diS -> H+ + Product AS3TASE_HS1, GlcN2S-GlcA-GlcN2S + Sulfate  (extracellular)

18. N-sulfoglucosamine sulfohydrolase, heparin degradation, EC 3.10.1.1
   2 H2O + Product AS3TASE_HS1, GlcN2S-GlcA-GlcN2S -> 2 H+ + 2 Sulfate + Product GAM2STASE_HS2, GlcN-GlcA-GlcN  (extracellular)
   Genes: (BT_1624 and BT_0238) or (BT_3796 and BT_0238)

19. Alpha-N-acetylglucosaminidase, heparin degradation, EC 3.2.1.50
   2 H2O + 2 H+ + Product GAM2STASE_HS2, GlcN-GlcA-GlcN -> D-Glucuronate + 2 D-Glucosamine  (extracellular)
   Genes: BT_0438 or BT_3590 or BT_4359

20. Iduronate 2-sulfatase, heparin degradation, EC 3.1.6.13
   2 H2O + Product 2 HEPARL1_e, IdoA2S-GlcN2,6diS-IdoA2S-GlcNAc3S-GlcA-Gal-Gal-Xyl-L-Ser (protein) -> 4 H+ + 2 Sulfate + Product IS2TASE_HS1, IdoA-GlcN2,6diS-IdoA-GlcNAc3S-GlcA-Gal-Gal-Xyl-L-Ser (protein)  (extracellular)
   Genes: (BT_0238 and BT_0756) or (BT_0238 and BT_2914)

21. Iduronidase, heparin degradation, EC 3.2.1.76
   H2O + Product IS2TASE_HS1, IdoA-GlcN2,6diS-IdoA-GlcNAc3S-GlcA-Gal-Gal-Xyl-L-Ser (protein) -> Product IDOURASE_HS2, GlcN2,6diS-IdoA-GlcNAc3S-GlcA-Gal-Gal-Xyl-L-Ser (protein) + L-Iduronate  (extracellular)

22. N-acetylglucosamine-6-sulfatase, heparin degradation, EC 3.1.6.14
   H2O + Product IDOURASE_HS2, GlcN2,6diS-IdoA-GlcNAc3S-GlcA-Gal-Gal-Xyl-L-Ser (protein) -> H+ + Sulfate + Product AS6TASE_HS2, GlcN2S-IdoA-GlcNAc3S-GlcA-Gal-Gal-Xyl-L-Ser (protein)  (extracellular)
   Genes: BT_4656 and BT_0238

23. N-acetylglucosamine-3-sulfatase, heparin degradation, EC 3.1.6.14
   H2O + Product AS6TASE_HS2, GlcN2S-IdoA-GlcNAc3S-GlcA-Gal-Gal-Xyl-L-Ser (protein) -> H+ + Sulfate + Product AS3TASE_HS2, GlcN2S-IdoA-GlcNAc-GlcA-Gal-Gal-Xyl-L-Ser (protein)  (extracellular)

24. N-sulfoglucosamine sulfohydrolase, heparin degradation, EC 3.10.1.1
   H2O + Product AS3TASE_HS2, GlcN2S-IdoA-GlcNAc-GlcA-Gal-Gal-Xyl-L-Ser (protein) -> H+ + Sulfate + Product GAM2STASE_HS3, GlcN-IdoA-GlcNAc-GlcA-Gal-Gal-Xyl-L-Ser (protein)  (extracellular)
   Genes: (BT_1624 and BT_0238) or (BT_3796 and BT_0238)

25. Alpha-N-acetylglucosaminidase, heparin degradation, EC 3.2.1.50
   H2O + H+ + Product GAM2STASE_HS3, GlcN-IdoA-GlcNAc-GlcA-Gal-Gal-Xyl-L-Ser (protein) -> D-Glucosamine + Product GLCNACASE_HS2, GlcA-GlcNAc-IdoA-Gal-Gal-Xyl-L-Ser (protein)  (extracellular)
   Genes: BT_0438 or BT_3590 or BT_4359

26. Beta-glucuronidase, heparin degradation, EC 3.2.1.31
   H2O + Product GLCNACASE_HS2, GlcA-GlcNAc-IdoA-Gal-Gal-Xyl-L-Ser (protein) -> D-Glucuronate + Product GLCAASE_HS, GlcNAc-IdoA-Gal-Gal-Xyl-L-Ser (protein)  (extracellular)
   Genes: BT_3292 or BT_4151

27. Alpha-N-acetylglucosaminidase, heparin degradation, EC 3.2.1.50
   H2O + Product GLCAASE_HS, GlcNAc-IdoA-Gal-Gal-Xyl-L-Ser (protein) -> N-Acetyl-D-glucosamine + Product GLCNACASE_HS3, IdoA-Gal-Gal-Xyl-L-Ser (protein)  (extracellular)
   Genes: BT_0438 or BT_3590 or BT_4359

28. Iduronidase, heparin degradation, EC 3.2.1.76
   H2O + Product GLCNACASE_HS3, IdoA-Gal-Gal-Xyl-L-Ser (protein) -> Product IDOURASE_HS3, Gal-Gal-Xyl-L-Ser (protein) + L-Iduronate  (extracellular)

29. Extracellular beta-galactosidase, heparin degradation, EC 3.2.1.23
   2 H2O + Product IDOURASE_HS3, Gal-Gal-Xyl-L-Ser (protein) -> 2 D-Galactose + Undegradable product GALASE_HS, Xyl-L-Ser (protein)  (extracellular)
   Genes: BT_0290 or BT_0461 or BT_0757 or BT_0983 or BT_0992 or BT_0993 or BT_0996 or BT_1626 or BT_2190 or BT_2680 or BT_2922 or BT_2969 or BT_3092 or BT_3114 or BT_3179 or BT_3293 or BT_3340 or BT_3513 or BT_3654 or BT_4050 or BT_4152 or BT_4156 or BT_4160 or BT_4181 or BT_4241 or BT_4667 or BT_4684

Genes: BT_4656, BT_0238, BT_3095, BT_3051, BT_3177, BT_1622, BT_3057, BT_3486, BT_3331, BT_3332, BT_3348, BT_0290, BT_0461, BT_0757, BT_0983, BT_0992, BT_0993, BT_0996, BT_1626, BT_2190, BT_2680, BT_2922, BT_2969, BT_3092, BT_3114, BT_3179, BT_3293, BT_3340, BT_3513, BT_3654, BT_4050, BT_4152, BT_4156, BT_4160, BT_4181, BT_4241, BT_4667, BT_4684, BT_1624, BT_3796, BT_3292, BT_4151, BT_3324, BT_3350, BT_0438, BT_3590, BT_4359, BT_4675, BT_0756, BT_2914, BT_4394, BT_4395, BT_4337, BT_3598, BT_1627, BT_3868, BT_0459, BT_0460, BT_0506, BT_4681, BT_1621, BT_3178, BT_0456, BT_1051, BT_2459